Alternate Carbon Metabolism in an organism or community that the file does not name
Subsystem of EColiCore2_deFBA (YannickDuport/rdeFBA-Variability), a genome-scale metabolic model of an organism or community that the file does not name. It holds 7 reactions and 7 genes.
The model file names no subsystems; reactions are grouped by the subsystem or pathway that their identifiers have in BiGG, VMH, KEGG or MetaCyc, so a group may be only a fragment of its pathway.

1. Arabinose-5-phosphate isomerase (A5PISO), EC 5.3.1.13
   D-Ribulose 5-phosphate ⇌ D-Arabinose 5-phosphate  (cytosol)
   Genes: R_A5PISO_enzyme_gene

2. Glycerol dehydrogenase (GLYCDx), EC 1.1.1.6
   Glycerol + NAD+ → Dihydroxyacetone + H+ + NADH  (cytosol)
   Genes: R_GLYCDx_enzyme_gene

3. Glycolate oxidase (GLYCTO4)
   2-Demethylmenaquinone 8 + Glycolate C2H3O3 → 2-Demethylmenaquinol 8 + Glyoxylate  (cytosol)
   Genes: R_GLYCTO4_enzyme_gene

4. Glycerol kinase (GLYK), EC 2.7.1.30
   ATP C10H12N5O13P3 + Glycerol → ADP C10H12N5O10P2 + Glycerol 3-phosphate + H+  (cytosol)
   Genes: R_GLYK_enzyme_gene

5. Glycerol-3-phosphate dehydrogenase (NADP) (G3PD2), EC 1.1.1.94
   Glycerol 3-phosphate + NADP+ ⇌ Dihydroxyacetone phosphate + H+ + NADPH  (cytosol)
   Genes: R_G3PD2_enzyme_gene

6. Phosphopentomutase (PPM), EC 5.4.2, 5.4.2.2, 5.4.2.7
   Alpha-D-Ribose 1-phosphate ⇌ Alpha-D-Ribose 5-phosphate  (cytosol)
   Genes: R_PPM_enzyme_gene

7. Tartronate semialdehyde reductase (TRSARr), EC 1.1.1, 1.1.1.60
   2-Hydroxy-3-oxopropanoate + H+ + NADH ⇌ (R)-Glycerate + NAD+  (cytosol)
   Genes: R_TRSARr_enzyme_gene

Genes: R_A5PISO_enzyme_gene, R_G3PD2_enzyme_gene, R_GLYCDx_enzyme_gene, R_GLYCTO4_enzyme_gene, R_GLYK_enzyme_gene, R_PPM_enzyme_gene, R_TRSARr_enzyme_gene